Membrane Metabolism in Pediococcus acidilactici ZPA017
Subsystem of EMBL GEMs Pediococcus acidilactici ZPA017, a genome-scale metabolic model of Pediococcus acidilactici ZPA017. It holds 9 reactions and 1 gene.
The model file names no subsystems; reactions are grouped by the subsystem or pathway that their identifiers have in BiGG, VMH, KEGG or MetaCyc, so a group may be only a fragment of its pathway.

1. FASm220
   3 H+ + (S)-Methylmalonyl-CoA + 2 NADPH + Arachidic acid → CO2 + CoA + H2O + 2 NADP+ + Methyl behenic acid  (cytosol)
   Genes: WP_070366497.1

2. FASm240
   3 H+ + (S)-Methylmalonyl-CoA + 2 NADPH + Methyl behenic acid → CO2 + CoA + H2O + 2 NADP+ + Dimethyl lignoceric acid  (cytosol)
   Genes: WP_070366497.1

3. FASm260
   3 H+ + (S)-Methylmalonyl-CoA + 2 NADPH + Dimethyl lignoceric acid → CO2 + CoA + H2O + 2 NADP+ + Tri-methyl hexacosanoate  (cytosol)
   Genes: WP_070366497.1

4. FASm280
   3 H+ + (S)-Methylmalonyl-CoA + 2 NADPH + Tri-methyl hexacosanoate → CO2 + CoA + H2O + 2 NADP+ + Tetra-methyl octacosanoate  (cytosol)
   Genes: WP_070366497.1

5. PDIMAS
   2 H+ + 2 Tetra-methyl octacosanoate + Phthiocerol A → 2 H2O + Phthiocerol dimycocerosate A (Mtb)  (cytosol)

6. PREPTHS
   14 H+ + 2 Malonyl-CoA + 2 (S)-Methylmalonyl-CoA + 10 NADPH + Eicosanoyl-ACP (n-C20:0) → 2 CO2 + 4 CoA + 5 H2O + 10 NADP+ + Phthiocerol precursor bound ACP  (cytosol)

7. PREPHACPH
   H2O + Phthiocerol precursor bound ACP → Acyl carrier protein + H+ + Phthiocerol precursor  (cytosol)

8. PHTHDLS
   H+ + Phthiocerol precursor → CO2 + Phthiodolone  (cytosol)

9. PHTHS
   S-Adenosyl-L-methionine + NADPH + Phthiodolone → S-Adenosyl-L-homocysteine + NADP+ + Phthiocerol A  (cytosol)